AGORA2 Escherichia coli EC4422: CoA synthesis
Organism: Escherichia coli EC4422
13 reactions and 12 genes.

1. ATP:Pantothenate 4-Phosphotransferase (r0578), EC 2.7.1.33
   ATP + pantetheine ⇌ ADP + H+ + Pantetheine 4-phosphate  (cytosol)
   Genes: 1005528.3.4940_7.peg

2. Phosphopantetheine Adenylyltransferase (Ec 2.7.7.3) (PTPAT)
   ATP + H+ + Pantetheine 4-phosphate → Dephospho-CoA + Diphosphate  (cytosol)
   Genes: 1005528.3.4547_15.peg

3. Dephospho Coenzyme A Kinase (DPCOAK), EC 2.7.1.24
   ATP + Dephospho-CoA → ADP + CoA + H+  (cytosol)
   Genes: 1005528.3.315_12.peg

4. 2 dehydropantoate formaldehyde lyase 3 methyl 2 oxobutanoate forming (2DHPL)
   2-Dehydropantoate ⇌ 3-methyl-2-oxobutanoate + formaldehyde  (cytosol)
   Genes: ECEC4422_RS01355

5. 3-methyl-2-oxobutanoate hydroxymethyltransferase (MOHMT), EC 2.1.2.11
   3-methyl-2-oxobutanoate + H2O + 5,10-Methylenetetrahydrofolate → 2-Dehydropantoate + 5,6,7,8-Tetrahydrofolate  (cytosol)
   Genes: 1005528.3.348.peg

6. 2-dehydropantoate 2-reductase (DPR), EC 1.1.1.169
   2-Dehydropantoate + H+ + NADPH → NADP+ + (R)-Pantoate  (cytosol)
   Genes: 1005528.3.692.peg

7. pantothenate synthase (PANTS), EC 6.3.2.1
   beta-alanine + ATP + (R)-Pantoate → AMP + H+ + (R)-Pantothenate + Diphosphate  (cytosol)
   Genes: 1005528.3.347.peg

8. Pantothenate Kinase (PNTK), EC 2.7.1.33
   ATP + (R)-Pantothenate → D-4-Phosphopantothenate + ADP + H+  (cytosol)
   Genes: 1005528.3.4940_7.peg

9. Phosphopantothenate-Cysteine Ligase (PPNCL3), EC 6.3.2.-, 6.3.2.5
   D-4-Phosphopantothenate + ATP + L-cysteine → N-((R)-4-Phosphopantothenoyl)-L-cysteine + AMP + H+ + Diphosphate  (cytosol)
   Genes: ECEC4422_RS03305

10. Phosphopantothenoylcysteine Decarboxylase (PPCDC), EC 4.1.1.36
   N-((R)-4-Phosphopantothenoyl)-L-cysteine + H+ → CO2 + Pantetheine 4-phosphate  (cytosol)
   Genes: 1005528.3.4552.peg

11. (R)-4-Phosphopantothenate:L-Cysteine Ligase Ec:6.3.2.5 (r0671)
   D-4-Phosphopantothenate + CTP + L-cysteine → N-((R)-4-Phosphopantothenoyl)-L-cysteine + CMP + H+ + Diphosphate  (cytosol)
   Genes: 1005528.3.4552.peg

12. acyl-carrier protein synthase (ACPS1), EC 2.7.8.7
   apoprotein + CoA → acyl carrier protein + H+ + adenosine 3,5-bismonophosphate(4-)  (cytosol)
   Genes: ECEC4422_RS08450 or ECEC4422_RS17660

13. [acyl-carrier-protein] phosphodiesterase (ACPpds), EC 3.1.4.14
   acyl carrier protein + H2O → apoprotein + H+ + Pantetheine 4-phosphate  (cytosol)
   Genes: ECEC4422_RS21325